Propanoate metabolism in Arthromitus sp. (strain SFB-mouse-Japan)
Subsystem of Path2Models BMID000000141812, a genome-scale metabolic model of Arthromitus sp. (strain SFB-mouse-Japan). It holds 3 reactions and 6 genes.
The model assigns no subsystems; reactions are grouped by the KEGG pathway of their KEGG reaction, so a group may be only a fragment of its pathway. Arrows are two-way because the pipeline did not curate directions.

1. Acetyl-CoA:carbon-dioxide ligase (ADP-forming) (MNXR358_i), EC 6.4.1.2
   H(+) + malonyl-CoA(5-) + ADP + phosphate <=> acetyl-CoA(4-) + ATP + bicarbonate  (intracellular)
   Genes: SFBM_0845 or SFBM_0846 or SFBM_0847 or SFBM_0849
   KEGG R00742

2. ATP:propanoate phosphotransferase (MNXR4375_i), EC 2.7.2.1, 2.7.2.15
   ATP + propionate <=> propanoyl phosphate + ADP  (intracellular)
   Genes: SFBM_0626
   KEGG R01353

3. propanoyl-CoA:phosphate propanoyltransferase (MNXR4501_i), EC 2.3.1.8, 2.3.1.n10
   CoA + propanoyl phosphate <=> propionyl-CoA(4-) + phosphate  (intracellular)
   Genes: SFBM_0625
   KEGG R00921